cmtKEGGModel (sysbiomics/Cordyceps_militaris-GEM): Reactions with no subsystem
Organism: an organism or community that the file does not name
131 reactions and 214 genes.

- H2O + Cellobiose <=> 2 beta-D-Glucose in the system. cellobiose glucohydrolase (EC 3.2.1.21), encoded by (CCM_00556) or (CCM_00791) or (CCM_02750) or (CCM_04729) or (CCM_05167) or (CCM_05296) or (CCM_06730) or (CCM_07910).
- H2O + 3-Ketolactose <=> beta-D-Glucose + 3-Keto-beta-D-galactose in the system. 3-Ketolactose galactohydrolase (EC 3.2.1.23), encoded by (CCM_02883) or (CCM_03817).
- NAD+ + 2 Glutathione <=> NADH + H+ + Glutathione disulfide in the system. glutathione:NAD+ oxidoreductase (EC 1.8.1.7), encoded by CCM_09201.
- Carbonic acid <=> H2O + CO2 in the system. carbonate hydro-lyase (carbon-dioxide-forming); (EC 4.2.1.1), encoded by (CCM_01858) or (CCM_08864).
- H2O + Adenosine 3',5'-bisphosphate <=> Orthophosphate + AMP in the system. adenosine-3',5'-bisphosphate 3'-phosphohydrolase (EC 3.1.3.7, 3.1.3.97), encoded by (CCM_02127) or (CCM_03264) or (CCM_04056).
- S-Adenosyl-L-methionine + tRNA guanine <=> S-Adenosyl-L-homocysteine + tRNA containing N1-methylguanine in the system. S-adenosyl-L-methionine:tRNA guanine N1-methyltransferase; (EC 2.1.1.228), encoded by CCM_06943.
- S-Adenosyl-L-methionine + H+ + G(5')pppPur-mRNA <=> S-Adenosyl-L-homocysteine + m7G(5')pppR-mRNA in the system. S-adenosyl-L-methionine:mRNA (guanine-N7-)-methyltransferase (EC 2.1.1.56), encoded by CCM_04520.
- S-Adenosyl-L-methionine + Histone-L-lysine <=> S-Adenosyl-L-homocysteine + Histone N6-methyl-L-lysine in the system. S-Adenosyl-L-methionine:histone-L-lysine N6-methyltransferase (EC 2.1.1.43), encoded by (CCM_00746) or (CCM_03919) or (CCM_05468) or (CCM_06493) or (CCM_06781) or (CCM_07296) or (CCM_08113).
- S-Adenosyl-L-methionine + 7-[(3S)-(3-Amino-3-carboxypropyl)]wyosine in tRNA(Phe) <=> S-Adenosyl-L-homocysteine + 7-[(3S)-3-Amino-3-(methoxycarbonyl)propyl]wyosine in tRNA(Phe) in the system. S-adenosyl-L-methionine:tRNA(Phe) {7-[(3S)-3-amino-3-carboxypropyl]wyosine37-O}-methyltransferase (EC 2.1.1.290), encoded by (CCM_05360) or (CCM_07440).
- CO2 + S-Adenosyl-L-methionine + 7-[(3S)-3-Amino-3-(methoxycarbonyl)propyl]wyosine in tRNA(Phe) <=> S-Adenosyl-L-homocysteine + Wybutosine in tRNA(Phe) in the system. S-adenosyl-L-methionine:tRNA(Phe) {7-[(3S)-3-amino-3-(methoxycarbonyl)propyl]wyosine37-N}-methyltransferase (carbon dioxide-adding) (EC 2.3.1.231), encoded by (CCM_05360) or (CCM_07440).
- 4 S-Adenosyl-L-methionine + Peptide 2-(3-carboxy-3-aminopropyl)-L-histidine <=> 4 S-Adenosyl-L-homocysteine + Peptide diphthine methyl ester in the system. S-adenosyl-L-methionine:2-[(3S)-3-carboxy-3-aminopropyl]-L-histidine-[translation elongation factor 2] methyltransferase (diphthine methyl ester-[translation elongation factor 2]-forming) (EC 2.1.1.314), encoded by CCM_04207.
- S-Adenosyl-L-methionine + Protein-L-arginine <=> S-Adenosyl-L-homocysteine + Protein N(omega)-methyl-L-arginine in the system. S-adenosyl-L-methionine:[protein]-L-arginine N-methyltransferase (EC 2.1.1.319, 2.1.1.320, 2.1.1.321), encoded by (CCM_00198) or (CCM_06888) or (CCM_07460).
- S-Adenosyl-L-methionine + Protein N(omega)-methyl-L-arginine <=> S-Adenosyl-L-homocysteine + Protein N(omega),N(omega)-dimethyl-L-arginine in the system. S-adenosyl-L-methionine:[protein]-N(omega)-methyl-L-arginine N-methyltransferase ([protein]-N(omega),N(omega)-dimethyl-L-arginine-forming) (EC 2.1.1.319), encoded by (CCM_06888) or (CCM_07460).
- S-Adenosyl-L-methionine + Protein N(omega)-methyl-L-arginine <=> S-Adenosyl-L-homocysteine + Protein N(omega),N(omega)'-dimethyl-L-arginine in the system. S-adenosyl-L-methionine:[protein]-N(omega)-methyl-L-arginine N-methyltransferase ([protein]-N(omega),N(omega)'-dimethyl-L-arginine-forming) (EC 2.1.1.320), encoded by CCM_00198.
- 2 S-Adenosyl-L-methionine + Protein-L-arginine <=> 2 S-Adenosyl-L-homocysteine + Protein N(omega),N(omega)-dimethyl-L-arginine in the system. S-adenosyl-L-methionine:[protein]-L-arginine N-methyltransferase ([protein]-N(omega),N(omega)-dimethyl-L-arginine-forming) (EC 2.1.1.319), encoded by (CCM_06888) or (CCM_07460).
- 2 S-Adenosyl-L-methionine + Protein-L-arginine <=> 2 S-Adenosyl-L-homocysteine + Protein N(omega),N(omega)'-dimethyl-L-arginine in the system. S-adenosyl-L-methionine:[protein]-L-arginine N-methyltransferase ([protein]-N(omega),N(omega)'-dimethyl-L-arginine-forming) (EC 2.1.1.320), encoded by CCM_00198.
- S-Adenosyl-L-methionine + Protein-L-arginine <=> S-Adenosyl-L-homocysteine + Protein N5-methyl-L-arginine in the system. S-adenosyl-L-methionine:[protein]-L-arginine N-methyltransferase ([protein]-N5-methyl-L-arginine-forming) (EC 2.1.1.322), encoded by CCM_06279.
- H2O + Peptide diphthine methyl ester <=> Methanol + Peptide diphthine in the system. diphthine methyl ester acylhydrolase (EC 3.1.1.97), encoded by CCM_01239.
- ATP + Ammonia + H+ + Peptide diphthine <=> Diphosphate + AMP + Peptide diphthamide in the system. diphthine:ammonia ligase (AMP-forming) (EC 6.3.1.14), encoded by CCM_02327.
- H2O + m7G(5')pppR-mRNA <=> N7-Methylguanosine 5'-diphosphate + 5'-Phospho-[mRNA] in the system. 5'-(N7-methylguanosine 5'-triphospho)-[mRNA] N7-methylguanosine-5'-diphosphate phosphohydrolase (EC 3.6.1.62), encoded by CCM_06723.
- H2O + Sucrose <=> alpha-D-Glucose + beta-D-Fructose in the system. sucrose alpha-glucohydrolase (EC 3.2.1.20, 3.2.1.26, 3.2.1.48), encoded by (CCM_00448) or (CCM_06740) or (CCM_07128).
- H2O + Starch <=> alpha-D-Glucose + Amylose in the system. Dextrin 6-alpha-D-glucanohydrolase (EC 3.2.1.33), encoded by CCM_03522.
- H2O + Sucrose (G00370) <=> alpha-D-Glucose + beta-D-Fructose in the system. R06088 (EC 3.2.1.20, 3.2.1.26, 3.2.1.48), encoded by (CCM_00448) or (CCM_06740).
- H2O + 2-Acylglycerol <=> Glycerol + Fatty acid in the system. 2-acylglycerol acylhydrolase (EC 3.1.1.23), encoded by CCM_07647.
- NADP+ + Acyl-[acyl-carrier protein] <=> NADPH + H+ + trans-2,3-Dehydroacyl-[acyl-carrier protein] in the system. acyl-[acyl-carrier protein]:NADP+ oxidoreductase (EC 1.3.1.10, 1.3.1.104, 1.3.1.39), encoded by (CCM_00603) or (CCM_01282) or (CCM_01518) or (CCM_01946) or (CCM_01947) or (CCM_02374) or (CCM_02997) or (CCM_04722) or (CCM_08016) or (CCM_08018) or (CCM_08261) or (CCM_09042) or (CCM_09346).
- H2O + 3-Phospho-D-glyceroyl phosphate <=> Orthophosphate + 3-Phospho-D-glycerate in the system. 3-Phospho-D-glyceroyl phosphate phosphohydrolase (EC 3.6.1.7), encoded by CCM_06336.
- 4-Hydroxy-2-oxo-heptanedioate <=> Pyruvate + Succinate semialdehyde in the system. 4-hydroxy-2-oxo-heptandioate succinate-semialdehyde-lyase (pyruvate-forming) (EC 4.1.2.52), encoded by CCM_01804.
- Pyruvate + Enzyme N6-(lipoyl)lysine <=> CO2 + [Dihydrolipoyllysine-residue acetyltransferase] S-acetyldihydrolipoyllysine in the system. pyruvate:[dihydrolipoyllysine-residue acetyltransferase]-lipoyllysine 2-oxidoreductase (decarboxylating, acceptor-acetylating) (EC 1.2.4.1), encoded by (CCM_01079) or (CCM_08657).
- Thiamin diphosphate + 2-Acetolactate <=> Pyruvate + 2-(alpha-Hydroxyethyl)thiamine diphosphate in the system. 2-Acetolactate pyruvate-lyase (carboxylating) (EC 2.2.1.6), encoded by (CCM_00646) or (CCM_08845).
- Mercaptopyruvate + Hydrogen cyanide <=> Pyruvate + Thiocyanate in the system. 3-mercaptopyruvate:cyanide sulfurtransferase (EC 2.8.1.2), encoded by (CCM_04151) or (CCM_05523).
- Thiamin diphosphate + (S)-2-Acetolactate <=> Pyruvate + 2-(alpha-Hydroxyethyl)thiamine diphosphate in the system. (S)-2-Acetolactate pyruvate-lyase (carboxylating) (EC 2.2.1.6), encoded by (CCM_00646) or (CCM_08845).
- 2-Oxobutanoate + 2-(alpha-Hydroxyethyl)thiamine diphosphate <=> Thiamin diphosphate + (S)-2-Aceto-2-hydroxybutanoate in the system. (S)-2-Aceto-2-hydroxybutanoate pyruvate-lyase (carboxylating) (EC 2.2.1.6), encoded by (CCM_00646) or (CCM_08845).
- NAD+ + Dihydrolipoamide <=> NADH + H+ + Lipoamide in the system. Dihydrolipoamide:NAD+ oxidoreductase (EC 1.8.1.4), encoded by CCM_01222.
- Oxygen + 2 Hydroquinone <=> 2 H2O + 2 p-Benzoquinone in the system. Hydroquinone:oxygen oxidoreductase (EC 1.14.18.1), encoded by (CCM_02058) or (CCM_04043) or (CCM_07390) or (CCM_08750) or (CCM_09562).
- Acetyl-CoA + Carnitine <=> CoA + O-Acetylcarnitine in the system. Acetyl-CoA:carnitine O-acetyltransferase (EC 2.3.1.7), encoded by (CCM_02926) or (CCM_04812).
- Succinate + Cystathionine <=> L-Cysteine + O-Succinyl-L-homoserine in the system. O-Succinyl-L-homoserine succinate-lyase (adding cysteine) (EC 2.5.1.48), encoded by (CCM_01210) or (CCM_08893).
- H+ + Thiosulfate + Thioredoxin + O-Acetyl-L-serine <=> Acetate + Sulfite + L-Cysteine + Thioredoxin disulfide in the system. O3-acetyl-L-serine:thiosulfate 2-amino-2-carboxyethyltransferase (reducing, L-cysteine-forming); (EC 2.5.1.47, 2.5.1.49), encoded by (CCM_01476) or (CCM_03055) or (CCM_05473) or (CCM_08891).
- O-Acetyl-L-serine + Hydrogen selenide <=> Acetate + L-Selenocysteine in the system. O3-Acetyl-L-serine acetate-lyase (adding hydrogen sulfide) (EC 2.5.1.47), encoded by (CCM_01476) or (CCM_05473).
- O-Acetyl-L-homoserine + L-Selenocysteine <=> Acetate + L-Selenocystathionine in the system. O-Acetylhomoserine succinate-lyase (adding cysteine) (EC 2.5.1.48), encoded by (CCM_01210) or (CCM_08893).
- H2O + L-Selenocystathionine <=> Ammonia + 2-Oxobutanoate + L-Selenocysteine in the system. Selenocystathionine Lysteine-lyase (deaminating) (EC 4.4.1.1), encoded by CCM_07010.
- L-Serine + Selenohomocysteine <=> H2O + L-Selenocystathionine in the system. L-Serine hydro-lyase (adding homocysteine) (EC 4.2.1.22), encoded by CCM_08097.
- L-Cysteine + [Protein]-L-cysteine <=> L-Alanine + [Protein]-S-sulfanyl-L-cysteine in the system. L-cysteine:sulfur-acceptor sulfurtransferase (EC 2.8.1.7), encoded by (CCM_08125) or (CCM_09542).
- [Protein]-L-cysteine + [Enzyme]-S-sulfanylcysteine <=> [Enzyme]-cysteine + [Protein]-S-sulfanyl-L-cysteine in the system. [enzyme]-S-sulfanylcysteine:sulfur-acceptor sulfurtransferase (EC 2.8.1.7), encoded by CCM_08125.
- H2O + NAD+ + 2-Propynal <=> NADH + H+ + Propynoate in the system. 2-Propyn-1-al:NAD+ oxidoreductase (EC 1.2.1.3), encoded by (CCM_03300) or (CCM_05126) or (CCM_05384) or (CCM_05450) or (CCM_07151) or (CCM_07713) or (CCM_08195) or (CCM_08475).
- dTDP-glucose <=> dTDP-galactose in the system. dTDPglucose 4-epimerase (EC 5.1.3.2), encoded by CCM_07583.
- NADH + H+ + Vitamin K <=> NAD+ + Reduced Vitamin K in the system. NADH:(quinone-acceptor) oxidoreductase (EC 1.6.5.2), encoded by CCM_06005.
- UDP-glucose + Glycogenin <=> UDP + alpha-D-Glucosylglycogenin in the system. UDP-alpha-D-glucose:glycogenin alpha-D-glucosyltransferase (EC 2.4.1.186), encoded by CCM_03980.
- Queuine + tRNA guanine <=> Guanine + tRNA queuine in the system. tRNA-guanosine34:queuine tRNA-D-ribosyltransferase (EC 2.4.2.29), encoded by (CCM_05624) or (CCM_07337).
- tRNA guanine + 7-Aminomethyl-7-carbaguanine <=> Guanine + tRNA 7-aminomethyl-7-carbaguanine in the system. tRNA-guanosine34:7-aminomethyl-7-carbaguanine tRNA-D-ribosyltransferase (EC 2.4.2.29), encoded by (CCM_05624) or (CCM_07337).
- ATP + Sedoheptulose <=> ADP + Sedoheptulose 1-phosphate in the system. ATP:sedoheptulose 1-phosphotransferase (EC 2.7.1.3), encoded by CCM_05591.
- GTP + (5')ppPur-mRNA <=> Diphosphate + G(5')pppPur-mRNA in the system. GTP:mRNA guanylyltransferase (EC 2.7.7.50), encoded by CCM_02636.
- Amino acid + Leukotriene C4 <=> 5-L-Glutamyl amino acid + Leukotriene D4 in the system. (5-Glutamyl)-peptide:amino-acid 5-glutamyltransferase (EC 2.3.2.2), encoded by (CCM_02065) or (CCM_02473) or (CCM_05577) or (CCM_05722) or (CCM_09583).
- H2O + Monocarboxylic acid amide <=> Ammonia + Carboxylate in the system. Monocarboxylic acid amide amidohydrolase (EC 3.5.1.4), encoded by (CCM_00075) or (CCM_00480) or (CCM_00798) or (CCM_01319) or (CCM_01432) or (CCM_01700) or (CCM_01860) or (CCM_01973) or (CCM_02581) or (CCM_02618) or (CCM_03629) or (CCM_06767) or (CCM_07350) or (CCM_08165) or (CCM_08353) or (CCM_08588) or (CCM_08921) or (CCM_09359) or (CCM_09375) or (CCM_09530).
- Protein asparagine + Dolichyl diphosphooligosaccharide <=> Dolichyl diphosphate + Glycoprotein with the oligosaccharide chain attached by N-glycosyl linkage to protein L-asparagine in the system. dolichyl-diphosphooligosaccharide:protein-L-asparagine oligopolysaccharidotransferase (EC 2.4.99.18), encoded by CCM_06368.
- NADP+ + (R)-2,3-Dihydroxy-3-methylbutanoate <=> NADPH + H+ + (S)-2-Acetolactate in the system. (R)-2,3-dihydroxy-3-methylbutanoate:NADP+ oxidoreductase (isomerizing) (EC 1.1.1.383, 1.1.1.86), encoded by CCM_01982.
- 4a-Hydroxytetrahydrobiopterin <=> H2O + Dihydrobiopterin in the system. 4a-hydroxytetrahydrobiopterin hydro-lyase (EC 4.2.1.96), encoded by CCM_04264.
- H2O + ATP + L-Selenomethionine <=> Orthophosphate + Diphosphate + Se-Adenosylselenomethionine in the system. ATP:L-selenomethione S-adenosyltransferase (EC 2.5.1.6), encoded by CCM_02308.
- Se-Adenosylselenomethionine + R <=> Se-Adenosyl-L-selenohomocysteine + CH3-R in the system. rxn06818 (EC 2.1.1.-), encoded by CCM_03905.
- H2O + Se-Adenosyl-L-selenohomocysteine <=> Adenosine + Selenohomocysteine in the system. Se-Adenosylselenohomocysteine hydrolase (EC 3.3.1.1), encoded by CCM_07244.
- ATP + Adenylylselenate <=> ADP + 3'-Phosphoadenylylselenate in the system. ATP:adenylylsulfate 3'-phosphotransferase (EC 2.7.1.25), encoded by CCM_06642.
- (5-L-Glutamyl)-peptide + Se-Methyl-L-selenocysteine <=> Peptide + gamma-Glutamyl-Se-methylselenocysteine in the system. (5-L-glutamyl)-peptide:Se-Methylselenocysteine 5-glutamyltransferase (EC 2.3.2.2), encoded by (CCM_02065) or (CCM_02473) or (CCM_05577) or (CCM_05722) or (CCM_09583).
- H2O + Cyanoglycoside <=> D-Glucose + Cyanohydrin in the system. Cyanoglycoside glucohydrolase (EC 3.2.1.21), encoded by (CCM_00556) or (CCM_00791) or (CCM_02750) or (CCM_04729) or (CCM_05167) or (CCM_05296) or (CCM_06730) or (CCM_07910).
- H2O + Sucrose (G00370) <=> D-Glucose + D-Fructose in the system. alpha-D-Glucoside glucohydrolase (EC 3.2.1.20, 3.2.1.48), encoded by CCM_06740.
- H2O + Melibiose (G01275) <=> D-Glucose + D-Galactose in the system. alpha-D-Glucoside glucohydrolase (EC 3.2.1.22), encoded by (CCM_08208) or (CCM_09074).
- H2O + Lactose (G10504) <=> D-Glucose + D-Galactose in the system. Lactose galactohydrolase (EC 3.2.1.108, 3.2.1.23), encoded by (CCM_02883) or (CCM_03817) or (CCM_05296).
- H2O + Trehalose 6-phosphate <=> D-Glucose + D-Glucose 6-phosphate in the system. alpha,alpha-Trehalose-6-phosphate phosphoglucohydrolase (EC 3.2.1.93, 3.2.1.122), encoded by CCM_06931.
- NADP+ + D-Glucose 6-phosphate <=> NADPH + H+ + D-Glucono-1,5-lactone 6-phosphate in the system. D-glucose-6-phosphate:NADP+ 1-oxidoreductase (EC 1.1.1.363, 1.1.1.49), encoded by CCM_06983.
- H2O + D-Galactosyl-N-acetyl-D-galactosaminyl-(N-acetylneuraminyl)-D-galactosyl-D-glucosylceramide <=> D-Galactose + N-Acetyl-D-galactosaminyl-(N-acetylneuraminyl)-D-galactosyl-D-glucosylceramide in the system. D-Galactosyl-N-acetyl-D-galactosaminyl-(N-acetylneuraminyl)-D- galactosyl-D-glucosylceramide galactohydrolase (EC 3.2.1.23), encoded by (CCM_08207) or (CCM_08698).
- H2O + Crotonoyl-CoA <=> 3-Hydroxybutanoyl-CoA in the system. rxn03874 (EC 4.2.1.17), encoded by (CCM_01474) or (CCM_01647) or (CCM_09276).
- NADP+ + 3-Hydroxybutanoyl-CoA <=> NADPH + H+ + Acetoacetyl-CoA in the system. (S)-3-Hydroxybutanoyl-CoA:NADP+ oxidoreductase (EC 1.1.1.157), encoded by CCM_03147.
- Phosphatidylethanolamine + (GlcN)1(Ino(acyl)-P)1(Man)4(EtN)1(P)1 <=> 1,2-Diacyl-sn-glycerol + (GlcN)1(Ino(acyl)-P)1(Man)4(EtN)2(P)2 in the system. R05923, encoded by (CCM_00275) or (CCM_07258).
- H2O + Oxygen + Methylamine <=> Ammonia + Hydrogen peroxide + Formaldehyde in the system. methylamine:oxygen oxidoreductase (deaminating) (copper-containing) (EC 1.4.3.21), encoded by (CCM_02614) or (CCM_05218) or (CCM_06912) or (CCM_08193).
- NADPH + H+ + 2 trans,trans-Farnesyl diphosphate <=> NADP+ + 2 Diphosphate + Squalene in the system. squalene synthase (EC 2.5.1.21), encoded by CCM_07634.
- Oxygen + Reduced acceptor + Squalene <=> H2O + Acceptor + (S)-2,3-Epoxysqualene in the system. squalene,NADPH-hemoprotein:oxygen oxidoreductase (2,3-epoxidizing) (EC 1.14.14.17), encoded by CCM_07184.
- NADPH + Acceptor + H+ <=> NADP+ + Reduced acceptor in the system. NADPH:acceptor oxidoreductase (EC 1.6.99.1), encoded by (CCM_04115) or (CCM_08806) or (CCM_09024).
- Acceptor + Ubiquinol <=> Reduced acceptor + Ubiquinone in the system. NADH:ubiquinone oxidoreductase (EC 1.6.5.3), encoded by (CCM_09676) or (CCM_09677).
- Oxygen + Reduced acceptor + (S)-N-Methylcoclaurine <=> H2O + Acceptor + 3'-Hydroxy-N-methyl-(S)-coclaurine in the system. Monophenol,L-dopa:oxygen oxidoreductase (EC 1.14.18.1), encoded by (CCM_02058) or (CCM_04043) or (CCM_07390) or (CCM_08750) or (CCM_09562).
- ATP + Phytic acid => ADP + 5-PP-InsP5 in the system. ATP:1D-myo-inositol-hexakisphosphate 5-phosphotransferase (EC 2.7.4.21), encoded by CCM_09107.
- ATP + 5-PP-InsP5 => ADP + 1D-myo-Inositol 1,5-bis(diphosphate) 2,3,4,6-tetrakisphosphate in the system. ATP:1D-myo-inositol-5-diphosphate-pentakisphosphate phosphotransferase (EC 2.7.4.24), encoded by CCM_03016.
- sn-Glycerol 3-phosphate + Acyl-[acyl-carrier protein] <=> Acyl-carrier protein + 1-Acyl-sn-glycerol 3-phosphate in the system. acyl-ACP:sn-glycerol-3-phosphate 1-O-acyltransferase (EC 2.3.1.15), encoded by CCM_05062.
- Acyl-[acyl-carrier protein] + 1-Acyl-sn-glycerol 3-phosphate <=> Acyl-carrier protein + Phosphatidate in the system. acyl-ACP:1-acyl-sn-glycerol-3-phosphate 2-O-acyltransferase (EC 2.3.1.51), encoded by (CCM_01745) or (CCM_02787) or (CCM_05827).
- 3 NADH + 3 Oxygen + 3 H+ + 4,4-Dimethyl-5alpha-cholest-7-en-3beta-ol <=> 4 H2O + 3 NAD+ + 3beta-Hydroxy-4beta-methyl-5alpha-cholest-7-ene-4alpha-carboxylate in the system. 4,4-dimethyl-5alpha-cholest-7-en-3beta-ol,NADH:oxygen oxidoreductase (hydroxylating) (EC 1.14.13.72), encoded by (CCM_04265) or (CCM_04368) or (CCM_05521).
- 3 NADPH + 3 Oxygen + 3 H+ + 4,4-Dimethyl-5alpha-cholest-7-en-3beta-ol <=> 4 H2O + 3 NADP+ + 3beta-Hydroxy-4beta-methyl-5alpha-cholest-7-ene-4alpha-carboxylate in the system. 4,4-dimethyl-5alpha-cholest-7-en-3beta-ol,NADPH:oxygen oxidoreductase (hydroxylating) (EC 1.14.13.72), encoded by (CCM_04265) or (CCM_04368) or (CCM_05521).
- 2 ATP + D-myo-Inositol 1,4,5-trisphosphate <=> 2 ADP + 1D-myo-Inositol 1,3,4,5,6-pentakisphosphate in the system. ATP:1D-myo-inositol-1,4,5-trisphosphate 3,6-phosphotransferase (EC 2.7.1.151), encoded by CCM_08832.
- Glutaryl-CoA + Electron-transferring flavoprotein <=> Glutaconyl-1-CoA + Reduced electron-transferring flavoprotein in the system. glutaryl-CoA:electron-transfer flavoprotein 2,3-oxidoreductase (EC 1.3.8.6), encoded by CCM_01359.
- H+ + HCO3- + Cyanate <=> 2 CO2 + Ammonia in the system. carbamate hydro-lyase; (EC 4.2.1.104), encoded by CCM_08457.
- H2O + tRNA(Ala) adenine <=> Ammonia + tRNA(Ala) hypoxanthine in the system. tRNA(Ala)-adenine37 aminohydrolase (EC 3.5.4.34), encoded by CCM_03277.
- S-Adenosyl-L-methionine + L-Histidine-[translation elongation factor 2] <=> 5'-Methylthioadenosine + Peptide 2-(3-carboxy-3-aminopropyl)-L-histidine in the system. S-adenosyl-L-methionine:L-histidine-[translation elongation factor 2] 2-[(3S)-3-amino-3-carboxypropyl]transferase (EC 2.5.1.108), encoded by CCM_05185.
- ATP + H+ + L-Threonine + HCO3- <=> H2O + Diphosphate + L-Threonylcarbamoyladenylate in the system. ATP:L-threonyl,bicarbonate adenylyltransferase (EC 2.7.7.87), encoded by CCM_06220.
- tRNA adenine + L-Threonylcarbamoyladenylate <=> AMP + N6-L-Threonylcarbamoyladenine in tRNA in the system. L-threonylcarbamoyladenylate:adenine in tRNA N6-L-threonylcarbamoyltransferase (EC 2.3.1.234), encoded by (CCM_02350) or (CCM_03869).
- H2O + NAD+ + Histone N6-acetyl-L-lysine <=> H+ + Nicotinamide + Histone-L-lysine + O-Acetyl-ADP-ribose in the system. R10633, encoded by (CCM_01648) or (CCM_04691) or (CCM_05249) or (CCM_05955).
- NADP+ + L-Allothreonine <=> NADPH + CO2 + H+ + Aminoacetone in the system. L-allo-threonine:NADP+ 3-oxidoreductase (decarboxylating) (EC 1.1.1.381), encoded by (CCM_00435) or (CCM_00437) or (CCM_08760).
- ATP + HCO3- <=> ADP + Carboxyphosphate in the system. ATP:HCO3- phosphotransferase (EC 6.3.5.5), encoded by (CCM_04127) or (CCM_04128) or (CCM_07055).
- Ammonia + Carboxyphosphate <=> Orthophosphate + Carbamate in the system. R10949 (EC 6.3.5.5), encoded by (CCM_04127) or (CCM_04128) or (CCM_07055).
- ATP + 1-Phosphatidyl-D-myo-inositol => ADP + 1-Phosphatidyl-1D-myo-inositol 5-phosphate in the system. ATP:1-phosphatidyl-1D-myo-inositol 5-phosphotransferase (EC 2.7.1.150), encoded by CCM_07600.
- ATP + 1D-myo-Inositol 1,3,4,5-tetrakisphosphate => ADP + 1D-myo-Inositol 1,3,4,5,6-pentakisphosphate in the system. ATP:1D-myo-inositol-1,3,4,5-tetrakisphosphate 6-phosphotransferase (EC 2.7.1.151), encoded by CCM_08832.
- Oxygen + 2 H+ + 2 C009991 + Palmitoleoyl-CoA <=> 2 H2O + 2 Ferricytochrome b5 + (9Z,12Z)-Hexadeca-9,12-dienoyl-CoA in the system. palmitoleoyl-CoA,ferrocytochrome b5:oxygen oxidoreductase (12,13 cis-dehydrogenating) (EC 1.14.19.6), encoded by (CCM_06866) or (CCM_09560).
- H2O + NADH <=> AMP + NMNH in the system. NADH phosphohydrolase (EC 3.6.1.22), encoded by CCM_07360.
- H2O + Pseudouridine 5'-phosphate <=> Orthophosphate + Pseudouridine in the system. pseudouridine-5'-phosphate phosphohydrolase (EC 3.1.3.96), encoded by (CCM_05654) or (CCM_08710).
- AMP + UTP <=> ADP + UDP in the system. Uridine triphosphate:AMP phosphotransferase; (EC 2.7.4.10), encoded by (CCM_04983) or (CCM_07479).
- NADP+ + Propane-1,2-diol <=> NADPH + H+ + Lactaldehyde in the system. Propane-1,2-diol:NADP+ 1-oxidoreductase (EC 1.1.1.21), encoded by (CCM_03850) or (CCM_06364).
- NAD+ + Lactaldehyde <=> NADH + H+ + Methylglyoxal in the system. Lactaldehyde:NAD+ 1-oxidoreductase (EC 1.1.1.21), encoded by (CCM_03850) or (CCM_06364).
- NADP+ + Scytalone <=> NADPH + H+ + 1,3,6,8-Naphthalenetetrol in the system. scytalone:NADP+ delta5-oxidoreductase (EC 1.1.1.252), encoded by (CCM_03662) or (CCM_08645).
- L-Arginyl-tRNA(Arg) + Protein <=> tRNA(Arg) + L-Arginyl-protein in the system. L-arginyl-tRNA(Arg):protein arginyltransferase (EC 2.3.2.8), encoded by CCM_02456.
- H2O + Oxygen + N1-Acetylspermine <=> Hydrogen peroxide + Spermidine + 3-Acetamidopropanal in the system. N1-acetylspermine:oxygen oxidoreductase (3-acetamidopropanal-forming) (EC 1.5.3.13, 1.5.3.17), encoded by CCM_03659.
- H2O + Oxygen + N1-Acetylspermidine <=> Hydrogen peroxide + Putrescine + 3-Acetamidopropanal in the system. N1-acetylspermidine:oxygen oxidoreductase (3-acetamidopropanal-forming) (EC 1.5.3.13, 1.5.3.17), encoded by CCM_03659.
- ATP + CoA + 3alpha,7alpha,12alpha-Trihydroxy-5beta-cholestanoate <=> Diphosphate + AMP + 3alpha,7alpha,12alpha-Trihydroxy-5beta-cholestanoyl-CoA in the system. 3alpha,7alpha,12alpha-Trihydroxy-5beta-cholestanate:CoA ligase (AMP-forming) (EC 6.2.1.7), encoded by (CCM_07630) or (CCM_08199) or (CCM_08708).
- NAD+ + 3alpha,7alpha,26-Trihydroxy-5beta-cholestane <=> NADH + H+ + 3alpha,7alpha-Dihydroxy-5beta-cholestan-26-al in the system. rxn03282 (EC 1.1.1.1), encoded by CCM_05747.
- H2O + NAD+ + 3alpha,7alpha-Dihydroxy-5beta-cholestan-26-al <=> NADH + H+ + 3alpha,7alpha-Dihydroxy-5beta-cholestanate in the system. 3alpha,7alpha-Dihydroxy-5beta-cholestan-26-al:NAD+ oxidoreductase (EC 1.2.1.3), encoded by (CCM_03300) or (CCM_05126) or (CCM_05384) or (CCM_05450) or (CCM_07151) or (CCM_07713) or (CCM_08195) or (CCM_08475).
- ATP + CoA + 3alpha,7alpha-Dihydroxy-5beta-cholestanate <=> Diphosphate + AMP + 3alpha,7alpha-Dihydroxy-5beta-cholestanoyl-CoA in the system. 3alpha,7alpha-Dihydroxy-5beta-cholestanate:CoA ligase (AMP-forming) (EC 6.2.1.28, 6.2.1.7), encoded by (CCM_07630) or (CCM_08199) or (CCM_08708).
- ATP + Phytic acid => ADP + 1-Diphosinositol pentakisphosphate in the system. ATP:1D-myo-inositol-hexakisphosphate phosphotransferase (EC 2.7.4.24), encoded by CCM_03016.
- ATP + 1-Diphosinositol pentakisphosphate => ADP + 1D-myo-Inositol 1,5-bis(diphosphate) 2,3,4,6-tetrakisphosphate in the system. ATP:1D-myo-inositol 1-diphosphate 2,3,4,5,6-pentakisphosphate 5-phosphotransferase (EC 2.7.4.21), encoded by CCM_09107.
- H2O + 1-Phosphatidyl-1D-myo-inositol 3,4-bisphosphate => Orthophosphate + 1-Phosphatidyl-1D-myo-inositol 4-phosphate in the system. 1-Phosphatidyl-1D-myo-inositol 3,4-bisphosphate 3-phosphohydrolase (EC 3.1.3.64), encoded by CCM_07402.
- H2O + 1-Phosphatidyl-1D-myo-inositol 4-phosphate => 1,2-Diacyl-sn-glycerol + 1D-myo-Inositol 1,4-bisphosphate in the system. 1-phosphatidyl-1D-myo-inositol-4-phosphate inositolbisphosphohydrolase (EC 3.1.4.11), encoded by (CCM_03328) or (CCM_05033) or (CCM_06860) or (CCM_07897).
- ATP + 2 CTP + tRNA precursor <=> 3 Diphosphate + tRNA with a 3' CCA end in the system. CTP,CTP,ATP:tRNA cytidylyl,cytidylyl,adenylyltransferase (EC 2.7.7.72), encoded by (CCM_00386) or (CCM_06459).
- ATP + tRNA with a 3' CC end <=> Diphosphate + tRNA with a 3' CCA end in the system. ATP:tRNA adenylyltransferase (EC 2.7.7.72), encoded by (CCM_00386) or (CCM_06459).
- CTP + tRNA precursor <=> Diphosphate + tRNA with a 3' cytidine in the system. CTP:tRNA cytidylyltransferase (EC 2.7.7.72), encoded by (CCM_00386) or (CCM_06459).
- CTP + tRNA with a 3' cytidine <=> Diphosphate + tRNA with a 3' CC end in the system. CTP:tRNA cytidylyltransferase (EC 2.7.7.72), encoded by (CCM_00386) or (CCM_06459).
- H2O + [Protein]-3-O-(N-acetyl-D-glucosaminyl)-L-threonine <=> N-Acetyl-D-glucosamine + [Protein]-L-threonine in the system. [protein]-3-O-(N-acetyl-D-glucosaminyl)-L-threonine N-acetylglucosaminyl hydrolase (EC 3.2.1.169), encoded by CCM_02676.
- H2O + [Protein]-3-O-(N-acetyl-D-glucosaminyl)-L-serine <=> N-Acetyl-D-glucosamine + [Protein]-L-serine in the system. [protein]-3-O-(N-acetyl-D-glucosaminyl)-L-serine N-acetylglucosaminyl hydrolase (EC 3.2.1.169), encoded by CCM_02676.
- [Protein]-L-serine + Dolichyl phosphate D-mannose <=> Dolichyl phosphate + 3-O-(alpha-D-Mannosyl)-L-serinyl-[protein] in the system. dolichyl-beta-D-mannosyl-phosphate:protein-serine O-D-mannosyltransferase (EC 2.4.1.109), encoded by (CCM_06553) or (CCM_08903) or (CCM_09188).
- Dolichyl phosphate D-mannose + [Protein]-L-threonine <=> Dolichyl phosphate + 3-O-(alpha-D-Mannosyl)-L-threonyl-[protein] in the system. dolichyl-beta-D-mannosyl-phosphate:protein-threonine O-D-mannosyltransferase (EC 2.4.1.109), encoded by (CCM_06553) or (CCM_08903) or (CCM_09188).
- UDP-N-acetyl-alpha-D-glucosamine + [Protein]-L-serine <=> UDP + [Protein]-3-O-(N-acetyl-D-glucosaminyl)-L-serine in the system. UDP-N-acetyl-D-glucosamine:protein-O-beta-N-acetyl-D-glucosaminyl transferase (EC 2.4.1.255), encoded by (CCM_03951) or (CCM_09057).
- (3R)-3-Hydroxyacyl-CoA <=> H2O + trans-2,3-Dehydroacyl-CoA in the system. (3R)-3-hydroxyacyl-CoA hydro-lyase (EC 4.2.1.119), encoded by CCM_04217.
- NADPH + H+ + trans-2,3-Dehydroacyl-CoA <=> NADP+ + Long-chain acyl-CoA in the system. very-long-chain acyl-CoA:NADP+ oxidoreductase (EC 1.3.1.93), encoded by CCM_05177.
- Oxygen + L-Gulono-1,4-lactone <=> Hydrogen peroxide + Ascorbate in the system. L-gulono-1,4-lactone:oxygen 3-oxidoreductase (EC 1.1.3.8), encoded by CCM_03419.
- H2O + L-Glutamate + 2 Oxidized ferredoxin <=> Ammonia + 2-Oxoglutarate + 2 H+ + 2 Reduced ferredoxin in the system. L-glutamate:ferredoxin oxidoreductase (deaminating) (EC 1.4.7.1), encoded by CCM_03495.
- H2O + all-trans-Pentaprenyl diphosphate <=> Diphosphate + Ophiobolin F in the system. all-trans-pentaprenyl-diphosphate diphosphate-lyase (cyclizing, ophiobolin-F-forming) (EC 4.2.3.145), encoded by CCM_03059.
- ATP + HCO3- + Holo-[carboxylase] <=> ADP + Orthophosphate + Carboxybiotin-carboxyl-carrier protein in the system. biotin-carboxyl-carrier-protein:carbon-dioxide ligase (ADP-forming) (EC 6.3.4.14), encoded by CCM_09369.
- Acetyl-CoA + Carboxybiotin-carboxyl-carrier protein <=> Malonyl-CoA + Holo-[carboxylase] in the system. carboxybiotin-carboxyl-carrier-protein:acetyl-CoA carboxytransferase (EC 6.4.1.2), encoded by CCM_09369.
- Acyl-CoA + Malonyl-CoA <=> CoA + CO2 + 3-Oxoacyl-CoA in the system. acyl-CoA:malonyl-CoA C-acyltransferase (decarboxylating) (EC 2.3.1.199), encoded by CCM_03752.